Lactobacillus salivarius strain JCM 1230 (Tjmoutinho/Lactobacillus): genome-scale metabolic model of Ligilactobacillus salivarius
File 1624.49.xml in the GitHub repository Tjmoutinho/Lactobacillus.

The model has 998 reactions, 1081 metabolites and 454 genes. Metabolites by compartment: cytosol 995, extracellular 86.
The model file names no subsystems; reactions are grouped by the subsystem or pathway that their identifiers have in BiGG, VMH, KEGG or MetaCyc, so a group may be only a fragment of its pathway.

Subsystems (reactions, genes):
- Reactions with no subsystem: 282, 196
- Transport: 93, 55
- Exchange and demand reactions: 87, 0
- Purine metabolism: 39, 33
- Pyrimidine metabolism: 34, 33
- Porphyrin and chlorophyll metabolism: 24, 2
- Glycolysis / Gluconeogenesis: 23, 28
- Fatty acid biosynthesis: 18, 5
- Glycine, serine and threonine metabolism: 17, 16
- Amino sugar and nucleotide sugar metabolism: 14, 17
- Pentose phosphate pathway: 14, 12
- Galactose metabolism: 12, 13
- Ubiquinone and other terpenoid-quinone biosynthesis: 12, 6
- Pantothenate and CoA biosynthesis: 11, 6
- Alanine, aspartate and glutamate metabolism: 11, 13
- Cysteine and methionine metabolism: 11, 11
- Arginine and proline metabolism: 10, 7
- Glycerophospholipid metabolism: 10, 9
- Pentose and glucuronate interconversions: 10, 10
- One carbon pool by folate: 10, 6
- Primary bile acid biosynthesis: 8, 4
- Pyruvate metabolism: 8, 10
- Terpenoid backbone biosynthesis: 8, 8
- Nicotinate and nicotinamide metabolism: 8, 7
- Peptidoglycan biosynthesis: 7, 4
- Streptomycin biosynthesis: 7, 8
- Fatty acid elongation: 7, 1
- Propanoate metabolism: 7, 9
- Lysine biosynthesis: 7, 4
- Vitamin B6 metabolism: 7, 5
- Fructose and mannose metabolism: 7, 7
- Folate biosynthesis: 7, 3
- Naphthalene degradation: 7, 2
- Starch and sucrose metabolism: 6, 7
- Anthocyanin biosynthesis: 6, 1
- Glyoxylate and dicarboxylate metabolism: 6, 6
- Thiamine metabolism: 6, 5
- Glutathione metabolism: 4, 4
- Glycerolipid metabolism: 4, 4
- Atrazine degradation: 4, 3
- Geraniol degradation: 4, 2
- Valine, leucine and isoleucine degradation: 4, 2
- Steroid biosynthesis: 4, 1
- Retinol metabolism: 4, 2
- Histidine metabolism: 4, 5
- alpha-Linolenic acid metabolism: 3, 1
- Fatty Acid Degradation: 3, 2
- D-Alanine metabolism: 3, 3
- Drug metabolism - cytochrome P450: 3, 1
- D-Glutamine and D-glutamate metabolism: 3, 3
- Sphingolipid metabolism: 2, 1
- Benzoate degradation: 2, 3
- Limonene and pinene degradation: 2, 1
- Methane metabolism: 2, 4
- glycerol-3-phosphate to cytochrome bo oxidase electron transfer: 2, 1
- beta-Alanine metabolism: 2, 2
- Ascorbate and aldarate metabolism: 2, 2
- Taurine and hypotaurine metabolism: 2, 3
- Inositol phosphate metabolism: 2, 1
- Riboflavin metabolism: 2, 1
- Carbon fixation in photosynthetic organisms: 2, 2
- Ether lipid metabolism: 2, 1
- superpathway of chorismate metabolism: 2, 1
- Polycyclic aromatic hydrocarbon degradation: 2, 1
- Lysine degradation: 2, 1
- Chloroalkane and chloroalkene degradation: 2, 1
- Lipopolysaccharide biosynthesis: 2, 2
- Phenylalanine metabolism: 2, 2
- Tryptophan metabolism: 2, 1
- Carotenoid biosynthesis: 2, 4
- Glycosphingolipid biosynthesis - ganglio series: 2, 2
- Drug metabolism - other enzymes: 2, 2
- Tyrosine metabolism: 2, 3
- S-adenosyl-L-methionine cycle I: 1, 1
- (aminomethyl)phosphonate degradation: 1, 1
- Phosphonate and phosphinate metabolism: 1, 1
- pyruvate fermentation to opines: 1, 1
- L-proline biosynthesis II (from arginine): 1, 1
- poly(ribitol phosphate) wall teichoic acid biosynthesis I (B. subtilis): 1, 1
- fructan biosynthesis: 1, 1
- glycerol degradation I: 1, 3
- citrate lyase activation: 1, 1
- Butirosin and neomycin biosynthesis: 1, 1
- Clavulanic acid biosynthesis: 1, 2
- acetyl-CoA fermentation to butanoate II: 1, 1
- Synthesis and degradation of ketone bodies: 1, 1
- Lipoic acid metabolism: 1, 1
- succinoglycan biosynthesis: 1, 1
- Flavone and flavonol biosynthesis: 1, 1
- rubber biosynthesis: 1, 1
- Nitrogen metabolism: 1, 1
- Phenylalanine, tyrosine and tryptophan biosynthesis: 1, 1
- sophoraflavanone G biosynthesis: 1, 1
- glycerol degradation V: 1, 3
- heterolactic fermentation: 1, 1
- ATP biosynthesis: 1, 5
- Citrate cycle (TCA cycle): 1, 1
- superpathway of methylglyoxal degradation: 1, 2
- aerobic respiration I (cytochrome c): 1, 2
- lactose degradation II: 1, 1
- Toluene degradation: 1, 1
- Cyanoamino acid metabolism: 1, 1
- Metabolism of xenobiotics by cytochrome P450: 1, 1
- L-methionine salvage from L-homocysteine: 1, 1
- L-lysine biosynthesis V: 1, 1
- C5-Branched dibasic acid metabolism: 1, 1
- Aminobenzoate degradation: 1, 1
- sedoheptulose bisphosphate bypass: 1, 3
- Polyketide sugar unit biosynthesis: 1, 1
- pentose phosphate pathway (oxidative branch) I: 1, 1
- 2'-deoxymugineic acid phytosiderophore biosynthesis: 1, 1
- superpathway of pentose and pentitol degradation: 1, 1
- superpathway of ergosterol biosynthesis I: 1, 0
- enterobacterial common antigen biosynthesis: 1, 0
- pyruvate fermentation to acetoin III: 1, 0
- L-leucine degradation I: 1, 0
- L-isoleucine degradation I: 1, 0

Biomass reaction GramPositiveBiomass auto biomass: 41.2914 ATP + 0.00793966 NAD + 0.00793966 NADP + 0.00793966 CoA + 0.00793966 FAD + 0.00793966 Pyridoxal phosphate + 0.00793966 S-Adenosyl-L-methionine + 0.261005 L-Glutamate + 0.00793966 Heme + 0.00793966 Mn2+ + 0.409331 Glycine + 0.00793966 Zn2+ + 0.267561 L-Alanine + 0.0424026 GTP + 0.323695 L-Lysine + 0.148326 L-Aspartate + 0.00793966 GSH + 0.00793966 Sulfate + 0.193398 L-Arginine + 0.0261242 CTP + 0.261005 L-Glutamine + 0.216753 L-Serine + 0.00793966 TPP + 0.00793966 Cu2+ + 0.113498 L-Methionine + 0.0282247 UTP + 0.00793966 Ca2+ + 0.0544956 L-Tryptophan + 0.176189 L-Phenylalanine + 41.257 H+ + 0.11104 L-Tyrosine + 0.056954 L-Cysteine + 0.00793966 Tetrahydrofolate + 0.00793966 Cl- + 0.34746 L-Leucine + 0.018124 dATP + 0.00793966 Putrescine + 0.0819482 L-Histidine + 0.161028 L-Proline + 0.148326 L-Asparagine + 0.00793966 Co2+ + 0.307716 L-Valine + 0.186842 L-Threonine + 0.00793966 Calomide + 0.00793966 10-Formyltetrahydrofolate + 0.00793966 K+ + 0.00793966 Riboflavin + 0.00875424 dGTP + 0.00793966 Mg + 0.00793966 Spermidine + 0.270429 L-Isoleucine + 0.00793966 5-Methyltetrahydrofolate + 0.00875424 dCTP + 0.018124 TTP + 0.00793966 Siroheme + 0.00180606 Bactoprenyl diphosphate + 0.00793966 Fe2+ + 0.00793966 fe3 + 0.00180606 tcam + 0.00793966 ACP + 0.00793966 2-Demethylmenaquinone 8 + 0.00793966 Menaquinone 8 + 0.00858713 phosphatidylethanolamine dioctadecanoyl + 0.00858713 Phosphatidylglycerol dioctadecanoyl + 0.00793966 Ubiquinone-8 + 0.00180606 Peptidoglycan polymer (n subunits) + 0.00180606 glycerol teichoic acid (n=45), linked, unsubstituted + 0.00180606 glycerol teichoic acid (n=45), linked, D-ala substituted + 0.00180606 glycerol teichoic acid (n=45), linked, glucose substituted + 0.00858713 Diisoheptadecanoylphosphatidylethanolamine + 0.00858713 Dianteisoheptadecanoylphosphatidylethanolamine + 0.00858713 Diisoheptadecanoylphosphatidylglycerol + 0.00858713 Dianteisoheptadecanoylphosphatidylglycerol + 0.00180606 Stearoyllipoteichoic acid (n=24), linked, unsubstituted + 0.00180606 Isoheptadecanoyllipoteichoic acid (n=24), linked, unsubstituted + 0.00180606 Anteisoheptadecanoyllipoteichoic acid (n=24), linked, unsubstituted + 0.00180606 Stearoyllipoteichoic acid (n=24), linked, glucose substituted + 0.00180606 Isoheptadecanoyllipoteichoic acid (n=24), linked, glucose substituted + 0.00180606 Anteisoheptadecanoyllipoteichoic acid (n=24), linked, glucose substituted + 0.00180606 Stearoyllipoteichoic acid (n=24), linked, N-acetyl-D-glucosamine + 0.00180606 Isoheptadecanoyllipoteichoic acid (n=24), linked, N-acetyl-D-glucosamine + 0.00180606 Anteisoheptadecanoyllipoteichoic acid (n=24), linked, N-acetyl-D-glucosamine + 0.00180606 Stearoyllipoteichoic acid (n=24), linked, D-alanine substituted + 0.00180606 Isoheptadecanoyllipoteichoic acid (n=24), linked, D-alanine substituted + 0.00180606 Anteisoheptadecanoyllipoteichoic acid (n=24), linked, D-alanine substituted + 0.00858713 Stearoylcardiolipin (B. subtilis) + 0.00858713 Isoheptadecanoylcardiolipin (B. subtilis) + 0.00858713 Anteisoheptadecanoylcardiolipin (B. subtilis) + Protein biosynthesis + DNA replication + RNA transcription => 45.354 H2O + 41.257 ADP + 41.2491 Phosphate + 0.184903 PPi + 0.00793966 Dimethylbenzimidazole + 0.00793966 Cobinamide + Biomass + 0.00793966 apo-ACP + 0.00722423 Peptidoglycan polymer (n-1 subunits)